Pathway: Ribosome - Achromobacter sp. E1
KEGG pathway achm03010
Organism: Achromobacter sp. E1 (Prokaryotes > Bacteria > Betaproteobacteria > Achromobacter)
Projected from a reference pathway through KEGG orthologs, so not all of it need apply to this organism.
Only part of this genome's gene assignments is listed here.
Class: Genetic Information Processing > Translation

## Genes
rplA (V6V88_27350): large subunit ribosomal protein L1 [K02863]
rplJ (V6V88_27345): large subunit ribosomal protein L10 [K02864]
rplK (V6V88_27355): large subunit ribosomal protein L11 [K02867]
rplN (V6V88_27160): large subunit ribosomal protein L14 [K02874]
rplO (V6V88_27115): large subunit ribosomal protein L15 [K02876]
rplP (V6V88_27230): large subunit ribosomal protein L16 [K02878]
rplQ (V6V88_27075): large subunit ribosomal protein L17 [K02879]
rplR (V6V88_27130): large subunit ribosomal protein L18 [K02881]
rplB (V6V88_27250): large subunit ribosomal protein L2 [K02886]
rplT (V6V88_09310): large subunit ribosomal protein L20 [K02887]
rplU (V6V88_25630): large subunit ribosomal protein L21 [K02888]
rplV (V6V88_27240): large subunit ribosomal protein L22 [K02890]
rplW (V6V88_27255): large subunit ribosomal protein L23 [K02892]
rplX (V6V88_27155): large subunit ribosomal protein L24 [K02895]
V6V88_23465: 50S ribosomal protein L25/general stress protein Ctc [K02897]
rpmA (V6V88_25635): large subunit ribosomal protein L27 [K02899]
rpmB (V6V88_20005): large subunit ribosomal protein L28 [K02902]
rpmC (V6V88_27225): large subunit ribosomal protein L29 [K02904]
rplC (V6V88_27265): large subunit ribosomal protein L3 [K02906]
rpmD (V6V88_27120): large subunit ribosomal protein L30 [K02907]
rpmF (V6V88_06285): large subunit ribosomal protein L32 [K02911]
rpmG (V6V88_20010): large subunit ribosomal protein L33 [K02913]
rpmH (V6V88_27625): large subunit ribosomal protein L34 [K02914]
rpmI (V6V88_09305): large subunit ribosomal protein L35 [K02916]
rpmJ (V6V88_27100): large subunit ribosomal protein L36 [K02919]
rplE (V6V88_27150): large subunit ribosomal protein L5 [K02931]
rplL (V6V88_27340): large subunit ribosomal protein L7/L12 [K02935]
rplI (V6V88_07600): large subunit ribosomal protein L9 [K02939]
rpsA (V6V88_07110): small subunit ribosomal protein S1 [K02945]
rpsK (V6V88_27090): small subunit ribosomal protein S11 [K02948]
rpsL (V6V88_27290): small subunit ribosomal protein S12 [K02950]
rpsM (V6V88_27095): small subunit ribosomal protein S13 [K02952]
rpsN (V6V88_27145): small subunit ribosomal protein S14 [K02954]
rpsO (V6V88_05365): small subunit ribosomal protein S15 [K02956]
rpsP (V6V88_08750): small subunit ribosomal protein S16 [K02959]
rpsQ (V6V88_27220): small subunit ribosomal protein S17 [K02961]
rpsR (V6V88_07595): small subunit ribosomal protein S18 [K02963]
rpsS (V6V88_27245): small subunit ribosomal protein S19 [K02965]
rpsB (V6V88_11480): small subunit ribosomal protein S2 [K02967]
rpsU (V6V88_08875): small subunit ribosomal protein S21 [K02970]
rpsC (V6V88_27235): small subunit ribosomal protein S3 [K02982]
rpsD (V6V88_27085): small subunit ribosomal protein S4 [K02986]
rpsE (V6V88_27125): small subunit ribosomal protein S5 [K02988]
rpsF (V6V88_07585): small subunit ribosomal protein S6 [K02990]
rpsG (V6V88_27285): small subunit ribosomal protein S7 [K02992]
rpsH (V6V88_27140): small subunit ribosomal protein S8 [K02994]
rpsI (V6V88_02860): small subunit ribosomal protein S9 [K02996]
